Glycolate metabolism in an organism or community that the file does not name
Subsystem of Pflur (auz107/DS_Lab), a genome-scale metabolic model of an organism or community that the file does not name. It holds 4 reactions and 4 genes.

1. 2-hydroxy-3-oxopropionate reductase (ENZRXN3EM_745), EC 1.1.1.60
   glycerate + NAD+ <-> NADH + tartronate semialdehyde  (cytoplasm)
   Genes: 1_PFLU1801

2. hydroxypyruvate isomerase (ENZRXN3EM_744), EC 5.3.1.22
   hydroxypyruvate <-> tartronate semialdehyde  (cytoplasm)
   Genes: 1_PFLU1802

3. Glycolate oxidase subunit (MVRXN_291), EC 1.1.3.15
   glycolate + O2 -> glyoxylate + H2O2  (cytoplasm)
   Genes: 1_PFLU3195

4. glyoxylate carboligase (ENZRXN3EM_743), EC 4.1.1.47
   2 glyoxylate -> CO2 + tartronate semialdehyde  (cytoplasm)
   Genes: 1_PFLU1803